One subsystem of merlinH99 (sysyboom/iCNG99), a genome-scale metabolic model of an organism or community that the file does not name: 8 reactions.

1. (10aS)-10,10a-Dihydrophenazine-1-carboxylate <=> 5,10-Dihydrophenazine-1-carboxylate
   (10aS)-10,10a-Dihydrophenazine-1-carboxylate <-> 5,10-Dihydrophenazine-1-carboxylate  (system)

2. 5,10-Dihydrophenazine-1-carboxylate + Oxygen <=> Phenazine-1-carboxylate + Hydrogen peroxide
   5,10-Dihydrophenazine-1-carboxylate + Oxygen <-> Hydrogen peroxide + Phenazine-1-carboxylate  (system)

3. (5aS)-5,5a-Dihydrophenazine-1,6-dicarboxylate <=> 5,10-Dihydrophenazine-1,6-dicarboxylate
   (5aS)-5,5a-Dihydrophenazine-1,6-dicarboxylate <-> 5,10-Dihydrophenazine-1,6-dicarboxylate  (system)

4. 5,10-Dihydrophenazine-1,6-dicarboxylate + Oxygen <=> Phenazine-1,6-dicarboxylic acid + Hydrogen peroxide
   5,10-Dihydrophenazine-1,6-dicarboxylate + Oxygen <-> Phenazine-1,6-dicarboxylic acid + Hydrogen peroxide  (system)

5. (1R,6R)-1,4,5,5a,6,9-Hexahydrophenazine-1,6-dicarboxylate + Oxygen <=> (1R,10aS)-1,4,10,10a-Tetrahydrophenazine-1-carboxylate + Hydrogen peroxide + CO2
   (1R,6R)-1,4,5,5a,6,9-Hexahydrophenazine-1,6-dicarboxylate + Oxygen <-> Hydrogen peroxide + CO2 + (1R,10aS)-1,4,10,10a-Tetrahydrophenazine-1-carboxylate  (system)

6. (1R,10aS)-1,4,10,10a-Tetrahydrophenazine-1-carboxylate <=> (1R)-1,4,5,10-Tetrahydrophenazine-1-carboxylate
   (1R,10aS)-1,4,10,10a-Tetrahydrophenazine-1-carboxylate <-> (1R)-1,4,5,10-Tetrahydrophenazine-1-carboxylate  (system)

7. (1R)-1,4,5,10-Tetrahydrophenazine-1-carboxylate + Oxygen <=> 5,10-Dihydrophenazine + Hydrogen peroxide + CO2
   Oxygen + (1R)-1,4,5,10-Tetrahydrophenazine-1-carboxylate <-> Hydrogen peroxide + CO2 + 5,10-Dihydrophenazine  (system)

8. 5,10-Dihydrophenazine + Oxygen <=> Phenazine + Hydrogen peroxide
   5,10-Dihydrophenazine + Oxygen <-> Hydrogen peroxide + Phenazine  (system)

Subsystem: Phenazine biosynthesis